One subsystem of blankName (saracardoso/Metabolic_Models), a genome-scale metabolic model of Homo sapiens: 21 reactions and 24 genes.

reaction | equation | compartment | EC | gene rule | PMID
MAR03480 | AMP + phytanoyl-CoA + PPi => ATP + CoA + phytanic acid | cytosol | 6.2.1.24 | SLC27A2 | 11356164, 11356164 Closed in the default model.
MAR03482 | AMP + phytanoyl-CoA + PPi <=> ATP + CoA + phytanic acid | peroxisome | 6.2.1.24 | SLC27A2 | 11356164, 11356164, 10198260
MAR03484 | AKG + O2 + phytanoyl-CoA => 2-hydroxyphytanoyl-CoA + CO2 + succinate | peroxisome | 1.14.11.18 | PHYH | 8954107, 8954107, 16186124, 11555634
MAR03486 | 2-hydroxyphytanoyl-CoA => 2(S)-pristanal + formyl-CoA | peroxisome | 4.1.-.- | HACL1 or KRTAP11-1 | 10468558, 10468558, 9166898
MAR03488 | 2(S)-pristanal + H2O + NAD+ => (2R,6S,10S)-pristanate + 2 H+ + NADH | peroxisome | 1.14.11.18 | PHYH | 9662422, 9662422, 11356164, 11356164
MAR03489 | (2R,6S,10S)-pristanate + ATP + CoA <=> (2S)-pristanoyl-CoA + AMP + PPi | peroxisome | 6.2.1.3 | ACSL4 or ACSBG1 or ACOT2 or ACSL3 or ACSBG2 or SLC27A2 or ACSL1 or ACSL6 or ACOT4 or ACSL5 or MEIKIN | 11356164, 11356164
MAR03491 | (2R)-pristanoyl-CoA <=> (2S)-pristanoyl-CoA | peroxisome | 5.1.99.4 | AMACR | 11060344, 11060359, 7649182
MAR03498 | (2S)-pristanoyl-CoA + O2 => H2O2 + trans-2,3-dehydropristanoyl-CoA | peroxisome | 1.3.3.6 | ACOX3 or ACOX1 | 11356164, 9271077, 11356164, 8387517, 8943006, 15599942
MAR03501 | H2O + trans-2,3-dehydropristanoyl-CoA => 3-hydroxypristanoyl-CoA | peroxisome | 4.2.1.17 | HADHA and EHHADH and ECI1 and ECI2 | 11060359, 16385454, 8902629, 9089413
MAR03503 | 3-hydroxypristanoyl-CoA + NAD+ => 3-ketopristanoyl-CoA + H+ + NADH | peroxisome | 1.1.1.35, 1.1.1.211 | ACAA1 and EHHADH and HSD17B4 | 11060359, 16385454, 8902629, 9089413
MAR03505 | 3-ketopristanoyl-CoA + CoA => 4,8,12-trimethyltridecanoyl-CoA + propanoyl-CoA | peroxisome | 2.3.1.154 | ACAA1 and MYO5B | 10706581, 16685654
MAR03506 | 4,8,12-trimethyltridecanoyl-CoA + O2 => (4R,8R,12R)-trimethyl-(2E)-tridecenoyl-CoA + H2O2 | peroxisome | 1.3.3.6 | ACOX3 or ACOX1 | 11356164, 9271077, 11356164, 9271077, 9469587
MAR03508 | (4R,8R,12R)-trimethyl-(2E)-tridecenoyl-CoA + H2O => 3(R)-hydroxy-(4R,8R,12R)-trimethyl-tridecanoyl-CoA | peroxisome | 4.2.1.17 | HADHA and EHHADH and ECI1 and ECI2 | 11060359, 11060359
MAR03509 | 3(R)-hydroxy-(4R,8R,12R)-trimethyl-tridecanoyl-CoA + NAD+ => 3-oxo-(4R,8R,12R)-trimethyl-tridecanoyl-CoA + H+ + NADH | peroxisome | 1.1.1.35, 1.1.1.211 | ACAA1 and EHHADH and HSD17B4 | 11060359, 11060359
MAR03510 | 3-oxo-(4R,8R,12R)-trimethyl-tridecanoyl-CoA + CoA => (2R,6R,10R)-trimethyl-hendecanoyl-CoA + acetyl-CoA | peroxisome | 2.3.1.16 | ACAA1 and MYO5B | 11060359, 11060359
MAR03511 | (2R,6R,10R)-trimethyl-hendecanoyl-CoA => (2S,6R,10R)-trimethyl-hendecanoyl-CoA | peroxisome | 5.1.99.4 | AMACR | 11060359, 11060359
MAR03512 | (2S,6R,10R)-trimethyl-hendecanoyl-CoA + O2 => (2S,6R,10R)-trimethyl-(2E)-hendecenoyl-CoA + H2O2 | peroxisome | 1.3.3.6 | ACOX3 or ACOX1 | 11356164, 9271077, 11356164, 9271077
MAR03513 | (2S,6R,10R)-trimethyl-(2E)-hendecenoyl-CoA + H2O => 3(R)-hydroxy-(2S,6R,10)-trimethyl-hendecanoyl-CoA | peroxisome | 4.2.1.17 | HADHA and EHHADH and ECI1 and ECI2 | 11060359, 11060359
MAR03514 | 3(R)-hydroxy-(2S,6R,10)-trimethyl-hendecanoyl-CoA + NAD+ => 3-oxo-(2S,6R,10R)-trimethyl-hendecanoyl-CoA + H+ + NADH | peroxisome | 1.1.1.35, 1.1.1.211 | ACAA1 and EHHADH and HSD17B4 | 11060359, 11060359
MAR03515 | 3-oxo-(2S,6R,10R)-trimethyl-hendecanoyl-CoA + CoA => 4(R),8-dimethyl-nonanoyl-CoA + propanoyl-CoA | peroxisome | 2.3.1.154 | ACAA1 and MYO5B | 11060359, 11060359
MAR03493 | (2R)-pristanoyl-CoA + AMP + PPi <=> ATP + CoA + pristanic acid | peroxisome | 6.2.1.- | SLC27A2 | 11356164, 11356164, 10198260

Genes: SLC27A2, PHYH, HACL1, KRTAP11-1, ACSL4, ACSBG1, ACOT2, ACSL3, ACSBG2, ACSL1, ACSL6, ACOT4, ACSL5, MEIKIN, AMACR, ACOX3, ACOX1, HADHA, EHHADH, ECI1, ECI2, ACAA1, HSD17B4, MYO5B

Subsystem: Beta oxidation of phytanic acid (peroxisomal)